Cardiolipin Biosynthesis CL(a-13:0/16:0/16:0/i-18:0) (SMP0234641)

Organism: Homo sapiens
Category: Metabolite Pathway / Metabolic

Summary
Cardiolipin (CL) is an important component of the inner mitochondrial membrane where it constitutes about 20% of the total lipid composition. It is essential for the optimal function of numerous enzymes that are involved in mitochondrial energy metabolism (Wikipedia). Cardiolipin biosynthesis occurs mainly in the mitochondria, but there also exists an alternative synthesis route for CDP-diacylglycerol that takes place in the endoplasmic reticulum. This second route may supplement this pathway. All membrane-localized enzymes are coloured dark green in the image. First, dihydroxyacetone phosphate (or glycerone phosphate) from glycolysis is used by the cytosolic enzyme glycerol-3-phosphate dehydrogenase [NAD(+)] to synthesize sn-glycerol 3-phosphate. Second, the mitochondrial outer membrane enzyme glycerol-3-phosphate acyltransferase esterifies an acyl-group to the sn-1 position of sn-glycerol 3-phosphate to form 1-acyl-sn-glycerol 3-phosphate (lysophosphatidic acid or LPA). Third, the enzyme 1-acyl-sn-glycerol-3-phosphate acyltransferase converts LPA into phosphatidic acid (PA or 1,2-diacyl-sn-glycerol 3-phosphate) by esterifying an acyl-group to the sn-2 position of the glycerol backbone. PA is then transferred to the inner mitochondrial membrane to continue cardiolipin synthesis. Fourth, magnesium-dependent phosphatidate cytidylyltransferase catalyzes the conversion of PA into CDP-diacylglycerol. Fifth, CDP-diacylglycerol--glycerol-3-phosphate 3-phosphatidyltransferase synthesizes phosphatidylglycerophosphate (PGP). Sixth, phosphatidylglycerophosphatase and protein-tyrosine phosphatase dephosphorylates PGP to form phosphatidylglycerol (PG). Last, cardiolipin synthase catalyzes the synthesis of cardiolipin by transferring a phosphatidyl group from a second CDP-diacylglycerol to PG. It requires a divalent metal cation cofactor.

Proteins
Glycerol-3-phosphate dehydrogenase [NAD(+)], cytoplasmic (GPD1, P21695); 1-Acyl-sn-glycerol-3-phosphate acyltransferase epsilon (AGPAT5, Q9NUQ2); Phosphatidate cytidylyltransferase 2 (CDS2, O95674); CDP-diacylglycerol--glycerol-3-phosphate 3-phosphatidyltransferase, mitochondrial (PGS1, Q32NB8); Phosphatidylglycerophosphatase and protein-tyrosine phosphatase 1 (PTPMT1, Q8WUK0); Cardiolipin synthase (CRLS1, Q9UJA2); Glycerol-3-phosphate acyltransferase

Genes in the diagram
GPAM

Metabolites
Anteisotridecanoyl-CoA; Coenzyme A; Cytidine monophosphate; Cytidine triphosphate; Dihydroxyacetone phosphate; Glycerol 3-phosphate; Hydrogen Ion; LysoPA(a-13:0/0:0); NAD; NADH; PG(16:0/16:0); Phosphate; Pyrophosphate; Water

Reactions among these elements
1. Dihydroxyacetone phosphate + NADH => Glycerol 3-phosphate + NAD; catalyst: Glycerol-3-phosphate dehydrogenase [NAD(+)], cytoplasmic (GPD1)
2. Anteisotridecanoyl-CoA + Glycerol 3-phosphate => Coenzyme A + LysoPA(a-13:0/0:0); catalyst: Glycerol-3-phosphate acyltransferase (GPAM)

References
PMID 16678169, PMID 21173190, PMID 22409430, PMID 16460752, PMID 24549054, PMID 7772607, PMID 14702039, PMID 17974005